Lysine biosynthesis in Candidatus Kerfeldbacteria bacterium RIFCSPHIGHO2_12_FULL_48_17
Subsystem of 1798542.0 (lanl/friendlyNets), a genome-scale metabolic model of Candidatus Kerfeldbacteria bacterium RIFCSPHIGHO2_12_FULL_48_17. It holds 4 reactions and 3 genes.
The model file names no subsystems; reactions are grouped by the subsystem or pathway that their identifiers have in BiGG, VMH, KEGG or MetaCyc, so a group may be only a fragment of its pathway.

1. UDP-N-acetylmuramoyl-L-alanyl-D-glutamate:(L)-meso-2,6-diaminoheptanedioate gamma-ligase (ADP-forming), EC 6.3.2.13
   meso-2,6-Diaminopimelate + UDP-N-acetylmuramoyl-L-alanyl-D-glutamate + ATP -> UDP-N-acetylmuramoyl-L-alanyl-D-gamma-glutamyl-meso-2-6-diaminopimelate + ADP + Phosphate + H+  (cytosol)
   Genes: OGY85254.1

2. UDP-N-acetylmuramoyl-L-alanyl-D-glutamyl-meso-2,6-diaminoheptanedioate:D-alanyl-D-alanine ligase(ADP-forming), EC 6.3.2.10, 6.3.2.15
   ATP + Ala-Ala + UDP-N-acetylmuramoyl-L-alanyl-D-gamma-glutamyl-meso-2-6-diaminopimelate -> ADP + Phosphate + H+ + UDP-N-acetylmuramoyl-L-alanyl-D-glutamyl-6-carboxy-L-lysyl-D-alanyl- D-alanine  (cytosol)
   Genes: OGY85339.1

3. N-Succinyl-LL-2,6-diaminoheptanedioate amidohydrolase, EC 3.5.1.18
   N-Succinyl-L-2,6-diaminopimelate + H2O <-> LL-2,6-Diaminopimelate + Succinate  (cytosol)
   Genes: OGY83707.1

4. rxn03012, EC 3.5.99.-
   L-2-Amino-6-oxopimelate -> tetrahydrodipicolinate + H2O + H+  (cytosol)